One subsystem of Published model iAbaylyiV4, a genome-scale metabolic model of Acinetobacter baylyi ADP1: 5 reactions and 5 genes.
The model file names no subsystems; reactions are grouped by the subsystem or pathway that their identifiers have in BiGG, VMH, KEGG or MetaCyc, so a group may be only a fragment of its pathway.

1. 3,4-dihydroxy-2-butanone-4-phosphate synthase
   ribulose-5-phosphate <=> 3,4-dihydroxy-2-butanone-4-p + formate  (cytosol)
   Genes: ribB or ribBA

2. lumazine synthase
   5-amino-6-ribitylamino-2,4(1h,3h)-pyrimidinedione + 3,4-dihydroxy-2-butanone-4-p => 6,7-dimethyl-8-(1-d-ribityl)lumazine + phosphate + 2 h2o  (cytosol)
   Genes: ribH

3. riboflavin synthase
   2 6,7-dimethyl-8-(1-d-ribityl)lumazine <=> 5-amino-6-ribitylamino-2,4(1h,3h)-pyrimidinedione + riboflavin  (cytosol)
   Genes: ACIAD_RS01175

4. pyrimidine phosphatase
   5-amino-2,6-dioxy-4-(5'-phosphoribitylamino)pyrimidine + h2o => 5-amino-6-ribitylamino-2,4(1h,3h)-pyrimidinedione + phosphate  (cytosol)

5. fmn adenylyltransferase
   atp + fmn <=> fad + pyrophosphate  (cytosol)
   Genes: ribF

Genes: ribB, ribBA, ACIAD_RS01175, ribH, ribF

Subsystem: flavin biosynthesis II (archaea)